Path2Models BMID000000141388: Polyketide sugar unit biosynthesis
Organism: Achromobacter xylosoxidans (strain A8)
4 reactions and 8 genes.
The model assigns no subsystems; reactions are grouped by the KEGG pathway of their KEGG reaction, so a group may be only a fragment of its pathway. Arrows are two-way because the pipeline did not curate directions.

- H(+) + dTDP-4-dehydro-6-deoxy-L-mannose(2-) + NADPH <-> NADP(+) + dTDP-6-deoxy-beta-L-mannose in the intracellular. dTDP-6-deoxy-L-talose:NADP+ 4-oxidoreductase (EC 1.1.1.133, 1.1.1.134), encoded by AXYL_06261 or MetaCyc_GJUB_6261_MONOMER. KEGG R02776, R02777.
- dTDP-4-dehydro-6-deoxy-L-mannose(2-) <-> dTDP-4-dehydro-6-deoxy-alpha-D-glucose in the intracellular. dTDP-4-dehydro-6-deoxy-D-glucose 3,5-epimerase (EC 5.1.3.13), encoded by AXYL_06262 or MetaCyc_GJUB_6262_MONOMER. KEGG R06514.
- H2O + dTDP-4-dehydro-6-deoxy-alpha-D-glucose <-> dTDP-alpha-D-glucose in the intracellular. dTDPglucose 4,6-hydro-lyase (EC 4.2.1.46), encoded by AXYL_06302 or MetaCyc_GJUB_6302_MONOMER. KEGG R06513.
- H(+) + diphosphate(3-) + dTDP-alpha-D-glucose <-> H(+) + dTTP(3-) + alpha-D-glucose 1-phosphate(2-) in the intracellular. dTTP:alpha-D-glucose-1-phosphate thymidylyltransferase (EC 2.7.7.24, 2.7.7.33), encoded by AXYL_06306 or MetaCyc_GJUB_6306_MONOMER. KEGG R02328.

Genes: AXYL_06261, MetaCyc_GJUB_6261_MONOMER, AXYL_06262, MetaCyc_GJUB_6262_MONOMER, AXYL_06302, MetaCyc_GJUB_6302_MONOMER, AXYL_06306, MetaCyc_GJUB_6306_MONOMER